AGORA2 Sarcina nov ERR2221241: Cell wall biosynthesis
Organism: Sarcina nov ERR2221241
36 reactions and 18 genes.

- N-Acetyl-beta-D-mannosaminyl-1,4-N-acetyl-D- glucosaminyldiphosphoundecaprenol + 45 CDPglycerol ⇌ 45 CMP + 45 H+ + Prenol-45n teichoic acid in the cytosol. CDP-glycerol polyglycerophosphate glycerophosphotransferase, no gene assigned.
- 45 D-alanine + 45 ATP + Prenol-45n teichoic acid → 45 AMP + 45 H2O + 45 Diphosphate + Prenol-45n teichoic acid-alanine substituted in the cytosol. D-alanine-polyphosphoribitol ligase, no gene assigned.
- Peptidoglycan polymer (n-1 subunits) + Prenol-45n teichoic acid-alanine substituted ⇌ glycerol teichoic acid (n=45), linked, D-ala substituted + Undecaprenyl phosphate in the cytosol. Teichoic acid D-alanine substituted export, encoded by ERR2221241.contigs.RAST.CDS.862 and unknown gene.
- UDP-N-acetyl-alpha-D-glucosamine(2-) + Undecaprenyl phosphate → UMP + Undecaprenyl diphospho N-acetyl-glucosamine in the cytosol. UDP-N-acetylglucosamine:undecaprenylphosphate N-acetylglucosamine -1-phosphate transferase (EC 2.7.8.33), encoded by ERR2221241.contigs.RAST.CDS.2311.
- H2O + 30 UDP-N-acetyl-D-galactosamine(2-) + 30 UDPglucose ⇌ minor teichoic acid (acetylgalactosamine glucose phosphate, n=30) + 30 UDP + 30 UMP in the cytosol. Minor teichoic acid synthesis (n=30), no gene assigned.
- UDP-N-acetylmuramoyl-L-alanyl-gamma-D-glutamyl-L-lysyl-D-alanyl-D-alanine + Undecaprenyl phosphate → Undecaprenyl-diphospho-N-acetylmuramoyl-L-alanyl-gamma-D-glutamyl-L-lysyl-D-alanyl-D-alanine + UMP in the cytosol. phospho-N-acetylmuramoyl-pentapeptide-transferase (gamma-glutamate) (EC 2.7.8.13), encoded by ERR2221241.contigs.RAST.CDS.2546.
- Undecaprenyl-diphospho-N-acetylmuramoyl-L-alanyl-gamma-D-glutamyl-L-lysyl-D-alanyl-D-alanine + UDP-N-acetyl-alpha-D-glucosamine(2-) → H+ + Undecaprenyl-diphospho-N-acetylmuramoyl-(N-acetylglucosamine)-L-alanyl-gamma-D-glutamyl-L-lysyl-D-alanyl-D-alanine + UDP in the cytosol. UDP-N-acetylglucosamine-N-acetylmuramyl-(pentapeptide)pyrophosphoryl-undecaprenol N-acetylglucosamine transferase (EC 2.4.1.227), encoded by ERR2221241.contigs.RAST.CDS.2752.
- Undecaprenyl phosphate + UDP-N-acetylmuramoyl-L-alanyl-D-glutamyl-meso-2,6-diaminopimeloyl-D-alanyl-D-alanine → Undecaprenyl-diphospho-N-acetylmuramoyl-L-alanyl-D-glutamyl-meso-2,6-diaminopimeloyl-D-alanyl-D-alanine + UMP in the cytosol. phospho-N-acetylmuramoyl-pentapeptide-transferase (meso-2,6-diaminopimelate) (EC 2.7.8.13), encoded by ERR2221241.contigs.RAST.CDS.2546.
- UDP-N-acetyl-alpha-D-glucosamine(2-) + Undecaprenyl-diphospho-N-acetylmuramoyl-L-alanyl-D-glutamyl-meso-2,6-diaminopimeloyl-D-alanyl-D-alanine → H+ + Undecaprenyl-diphospho-N-acetylmuramoyl-(N-acetylglucosamine)-L-ala-D-glu-meso-2,6-diaminopimeloyl-D-ala-D-ala + UDP in the cytosol. UDP-N-acetylglucosamine-N-acetylmuramyl-(pentapeptide)pyrophosphoryl-undecaprenol N-acetylglucosamine transferase (EC 2.4.1.227), encoded by ERR2221241.contigs.RAST.CDS.2752.
- Peptidoglycan polymer (n-1 subunits) + H+ + Undecaprenyl-diphospho-N-acetylmuramoyl-(N-acetylglucosamine)-L-ala-D-glu-meso-2,6-diaminopimeloyl-D-ala-D-ala → Peptidoglycan polymer (n subunits) + CO2 + Undecaprenyl diphosphate in the cytosol. Peptidoglycan subunit synthesis, encoded by ERR2221241.contigs.RAST.CDS.2651.
- H2O + Undecaprenyl diphosphate → H+ + phosphate + Undecaprenyl phosphate in the cytosol. undecaprenyl-diphosphatase (EC 3.6.1.27), encoded by ERR2221241.contigs.RAST.CDS.1781.
- Peptidoglycan polymer (n-1 subunits) + Prenol-45n teichoic acid-glucose substituted ⇌ glycerol teichoic acid (n=45), linked, glucose substituted + Undecaprenyl phosphate in the cytosol. Teichoic acid glucose substituted export, encoded by ERR2221241.contigs.RAST.CDS.862 and unknown gene.
- Peptidoglycan polymer (n-1 subunits) + Prenol-45n teichoic acid ⇌ glycerol teichoic acid (n=45), linked, unsubstituted + Undecaprenyl phosphate in the cytosol. Teichoic acid unsubstituted export, encoded by unknown gene and ERR2221241.contigs.RAST.CDS.862.
- Prenol-45n teichoic acid + 45 UDPglucose ⇌ 45 H+ + Prenol-45n teichoic acid-glucose substituted + 45 UDP in the cytosol. Polyglycerol-phosphate alpha-glucosyltransferase, no gene assigned.
- Ethanolamine → Acetaldehyde + Ammonium in the cytosol. Ethanolamine ammonia-lyase (EC 4.3.1.7), encoded by ERR2221241.contigs.RAST.CDS.2280 or ERR2221241.contigs.RAST.CDS.2279.
- Acetyl-CoA + D-Glucosamine 1-phosphate → N-Acetyl-D-glucosamine 1-phosphate + CoA + H+ in the cytosol. glucosamine-1-phosphate N-acetyltransferase (EC 2.3.1.157), encoded by ERR2221241.contigs.RAST.CDS.450 and ERR2221241.contigs.RAST.CDS.450.
- Glycerol 3-phosphate + fa6coa,Iso-C16:0 CoA Isohexadecanoyl-CoA ⇌ 1-hexadecanoyl-sn-glycerol 3-phosphate + CoA in the cytosol. Hexadecanoyl(palmitoyl)-glycerol-3-phosphate O-acyltransferase, encoded by ERR2221241.contigs.RAST.CDS.2400 and unknown gene.
- D-Glucosamine 1-phosphate ⇌ D-Glucosamine 6-phosphate in the cytosol. phosphoglucosamine mutase (EC 5.4.2.10), encoded by ERR2221241.contigs.RAST.CDS.944.
- Glycerol 3-phosphate + Stearoyl-CoA (n-C18:0CoA) → 1-octadecanoyl-sn-glycerol 3-phosphate + CoA in the cytosol. Stearoyl-glycerol-3-phosphate O-acyltransferase, encoded by ERR2221241.contigs.RAST.CDS.2400 and unknown gene.
- Glycerol 3-phosphate + Tetradecanoyl-CoA (n-C14:0CoA) ⇌ 1-tetradecanoyl-sn-glycerol 3-phosphate + CoA in the cytosol. Tetradecanoyl-CoA(myristoyl)-glycerol-3-phosphate O-acyltransferase, encoded by unknown gene and ERR2221241.contigs.RAST.CDS.2400.
- dTDP-4-dehydro-6-deoxy-alpha-D-glucose(2-) → dTDP-4-dehydro-6-deoxy-L-mannose(2-) in the cytosol. DTDP-4-Dehydrorhamnose 3, 5-Epimerase (EC 5.1.3.13), encoded by ERR2221241.contigs.RAST.CDS.1448.
- Myristoyllipoteichoic acid (n=24), linked, unsubstituted + 24 UDP-N-acetyl-alpha-D-glucosamine(2-) ⇌ 24 H+ + Myristoyllipoteichoic acid (n=24), linked, N-acetyl-D-glucosamine + 24 UDP in the cytosol. myristoyl-lipoteichoic acid synthesis (n=24), linked, N-acetylglucosamine substituted (EC 2.7.8.-), encoded by ERR2221241.contigs.RAST.CDS.2311.
- Palmitoyllipoteichoic acid (n=24), linked, unsubstituted + 24 UDP-N-acetyl-alpha-D-glucosamine(2-) ⇌ 24 H+ + Palmitoyllipoteichoic acid (n=24), linked, N-acetyl-D-glucosamine + 24 UDP in the cytosol. palmitoyl-lipoteichoic acid synthesis (n=24), linked, N-acetylglucosamine substituted (EC 2.7.8.-), encoded by ERR2221241.contigs.RAST.CDS.2311.
- Stearoyllipoteichoic acid (n=24), linked, unsubstituted + 24 UDP-N-acetyl-alpha-D-glucosamine(2-) ⇌ 24 H+ + Stearoyllipoteichoic acid (n=24), linked, N-acetyl-D-glucosamine + 24 UDP in the cytosol. stearoyl-lipoteichoic acid synthesis (n=24), linked, N-acetylglucosamine substituted (EC 2.7.8.-), encoded by ERR2221241.contigs.RAST.CDS.2311.
- Anteisopentadecanoyllipoteichoic acid (n=24), linked, unsubstituted + 24 UDP-N-acetyl-alpha-D-glucosamine(2-) ⇌ Anteisopentadecanoyllipoteichoic acid (n=24), linked, N-acetyl-D-glucosamine + 24 H+ + 24 UDP in the cytosol. anteisopentadecanoyl-lipoteichoic acid synthesis (n=24), linked, N-acetylglucosamine substituted (EC 2.7.8.-), encoded by ERR2221241.contigs.RAST.CDS.2311.
- Anteisoheptadecanoyllipoteichoic acid (n=24), linked, unsubstituted + 24 UDP-N-acetyl-alpha-D-glucosamine(2-) ⇌ Anteisoheptadecanoyllipoteichoic acid (n=24), linked, N-acetyl-D-glucosamine + 24 H+ + 24 UDP in the cytosol. anteisoheptadecanoyl-lipoteichoic acid synthesis (n=24), linked, N-acetylglucosamine substituted (EC 2.7.8.-), encoded by ERR2221241.contigs.RAST.CDS.2311.
- Isotetradecanoyllipoteichoic acid (n=24), linked, unsubstituted + 24 UDP-N-acetyl-alpha-D-glucosamine(2-) ⇌ 24 H+ + Isotetradecanoyllipoteichoic acid (n=24), linked, N-acetyl-D-glucosamine + 24 UDP in the cytosol. isotetradecanoyl-lipoteichoic acid synthesis (n=24), linked, N-acetylglucosamine substituted (EC 2.7.8.-), encoded by ERR2221241.contigs.RAST.CDS.2311.
- Isopentadecanoyllipoteichoic acid (n=24), linked, unsubstituted + 24 UDP-N-acetyl-alpha-D-glucosamine(2-) ⇌ 24 H+ + Isopentadecanoyllipoteichoic acid (n=24), linked, N-acetyl-D-glucosamine + 24 UDP in the cytosol. isopentadecanoyl-lipoteichoic acid synthesis (n=24), linked, N-acetylglucosamine substituted (EC 2.7.8.-), encoded by ERR2221241.contigs.RAST.CDS.2311.
- Isohexadecanoyllipoteichoic acid (n=24), linked, unsubstituted + 24 UDP-N-acetyl-alpha-D-glucosamine(2-) ⇌ 24 H+ + Isohexadecanoyllipoteichoic acid (n=24), linked, N-acetyl-D-glucosamine + 24 UDP in the cytosol. isohexadecanoyl-lipoteichoic acid synthesis (n=24), linked, N-acetylglucosamine substituted (EC 2.7.8.-), encoded by ERR2221241.contigs.RAST.CDS.2311.
- Isoheptadecanoyllipoteichoic acid (n=24), linked, unsubstituted + 24 UDP-N-acetyl-alpha-D-glucosamine(2-) ⇌ 24 H+ + Isoheptadecanoyllipoteichoic acid (n=24), linked, N-acetyl-D-glucosamine + 24 UDP in the cytosol. isoheptadecanoyl-lipoteichoic acid synthesis (n=24), linked, N-acetylglucosamine substituted (EC 2.7.8.-), encoded by ERR2221241.contigs.RAST.CDS.2311.
- H+ + NADPH + UDP-N-acetyl-3-O-(1-carboxyvinyl)-D-glucosamine → NADP+ + UDP-N-acetylmuramate in the cytosol. UDP-N-acetylenolpyruvoylglucosamine reductase (EC 1.1.1.158), encoded by ERR2221241.contigs.RAST.CDS.787.
- L-alanine + ATP + UDP-N-acetylmuramate → ADP + H+ + phosphate + UDP-N-acetylmuramoyl-L-alanine in the cytosol. UDP-N-acetylmuramoyl-L-alanine synthetase (EC 6.3.2.8), encoded by ERR2221241.contigs.RAST.CDS.447.
- ATP + D-Glutamate + UDP-N-acetylmuramoyl-L-alanine → ADP + H+ + phosphate + UDP-N-acetylmuramoyl-L-alanyl-D-glutamate in the cytosol. UDP-N-acetylmuramoyl-L-alanyl-D-glutamate synthetase (EC 6.3.2.9), encoded by ERR2221241.contigs.RAST.CDS.34.
- meso-2,6-Diaminoheptanedioate + ATP + UDP-N-acetylmuramoyl-L-alanyl-D-glutamate → ADP + H+ + phosphate + UDP-N-acetylmuramoyl-L-alanyl-D-gamma-glutamyl-meso-2,6-diaminopimelate in the cytosol. UDP-N-acetylmuramoyl-L-alanyl-D-glutamyl-meso-2,6-diaminopimelate synthetase (EC 6.3.2.13), encoded by ERR2221241.contigs.RAST.CDS.2548.
- D-Alanyl-D-alanine + ATP + UDP-N-acetylmuramoyl-L-alanyl-D-gamma-glutamyl-meso-2,6-diaminopimelate → ADP + H+ + phosphate + UDP-N-acetylmuramoyl-L-alanyl-D-glutamyl-meso-2,6-diaminopimeloyl-D-alanyl-D-alanine in the cytosol. UDP-N-acetylmuramoyl-L-alanyl-D-glutamyl-meso-2,6-diaminopimeloyl-D-alanyl-D-alanine synthetase (EC 6.3.2.15), no gene assigned.
- Farnesyl diphosphate + 8 Isopentenyl diphosphate → 8 Diphosphate + Undecaprenyl diphosphate in the cytosol. Undecaprenyl diphosphate synthase (EC 2.5.1.31), encoded by ERR2221241.contigs.RAST.CDS.1090 or ERR2221241.contigs.RAST.CDS.2375.